Cardiolipin Biosynthesis CL(20:2(11Z,14Z)/20:4(5Z,8Z,11Z,14Z)/20:5(5Z,8Z,11Z,14Z,17Z)/18:2(9Z,12Z)) (SMP0335831)

Organism: Mus musculus
Category: Metabolite Pathway / Metabolic

Summary:
Cardiolipin (CL) is an important component of the inner mitochondrial membrane where it constitutes about 20% of the total lipid composition. It is essential for the optimal function of numerous enzymes that are involved in mitochondrial energy metabolism (Wikipedia). Cardiolipin biosynthesis occurs mainly in the mitochondria, but there also exists an alternative synthesis route for CDP-diacylglycerol that takes place in the endoplasmic reticulum. This second route may supplement this pathway. All membrane-localized enzymes are coloured dark green in the image. First, dihydroxyacetone phosphate (or glycerone phosphate) from glycolysis is used by the cytosolic enzyme glycerol-3-phosphate dehydrogenase [NAD(+)] to synthesize sn-glycerol 3-phosphate. Second, the mitochondrial outer membrane enzyme glycerol-3-phosphate acyltransferase esterifies an acyl-group to the sn-1 position of sn-glycerol 3-phosphate to form 1-acyl-sn-glycerol 3-phosphate (lysophosphatidic acid or LPA). Third, the enzyme 1-acyl-sn-glycerol-3-phosphate acyltransferase converts LPA into phosphatidic acid (PA or 1,2-diacyl-sn-glycerol 3-phosphate) by esterifying an acyl-group to the sn-2 position of the glycerol backbone. PA is then transferred to the inner mitochondrial membrane to continue cardiolipin synthesis. Fourth, magnesium-dependent phosphatidate cytidylyltransferase catalyzes the conversion of PA into CDP-diacylglycerol. Fifth, CDP-diacylglycerol--glycerol-3-phosphate 3-phosphatidyltransferase synthesizes phosphatidylglycerophosphate (PGP). Sixth, phosphatidylglycerophosphatase and protein-tyrosine phosphatase dephosphorylates PGP to form phosphatidylglycerol (PG). Last, cardiolipin synthase catalyzes the synthesis of cardiolipin by transferring a phosphatidyl group from a second CDP-diacylglycerol to PG. It requires a divalent metal cation cofactor.

References:
PMID 3027100, PMID 3755721, PMID 3015943, PMID 1721057, PMID 16682971, PMID 16141072